A KEGG organism pathway
Organism: Pseudoalteromonas spongiae (Prokaryotes > Bacteria > other Gammaproteobacteria > Pseudoalteromonas)
Derived from the reference map by orthology, which does not show that the pathway is active here.

Reaction sequence 1:
1) Sulfate => Adenylyl sulfate. ATP + Sulfate <=> Diphosphate + Adenylyl sulfate (R00529, EC 2.7.7.4). Catalysed by sulfate adenylyltransferase subunit 1: cysN (PSPO_a3098); sulfate adenylyltransferase subunit 2: cysD (PSPO_a3097).
2) Adenylyl sulfate => 3'-Phosphoadenylyl sulfate. ATP + Adenylyl sulfate <=> ADP + 3'-Phosphoadenylyl sulfate (R00509, EC 2.7.1.25). Catalysed by adenylylsulfate kinase: cysC (PSPO_a3100).
3) 3'-Phosphoadenylyl sulfate => Sulfite. Thioredoxin + 3'-Phosphoadenylyl sulfate <=> Thioredoxin disulfide + Sulfite + Adenosine 3',5'-bisphosphate (R02021, EC 1.8.4.8). Catalysed by phosphoadenosine phosphosulfate reductase: cysH (PSPO_a0168).
4) Sulfite => Hydrogen sulfide. Hydrogen sulfide + 3 NADP+ + 3 H2O <=> Sulfite + 3 NADPH + 3 H+ (R00858, EC 1.8.1.2). Catalysed by sulfite reductase (NADPH) flavoprotein alpha-component: cysJ (PSPO_a0170), cysJ (PSPO_b0731); sulfite reductase (NADPH) hemoprotein beta-component: cysI (PSPO_a0169).

Further reactions:
* Hydrogen sulfide => L-Cysteine. O-Acetyl-L-serine + Hydrogen sulfide <=> L-Cysteine + Acetate (R00897, EC 2.5.1.47). Catalysed by cysteine synthase: cysK (PSPO_a1840), cysK (PSPO_b1290).

Name of this pathway: Sulfur cycle - Pseudoalteromonas spongiae
KEGG pathway pspo01320
Class: Pathway map

Modules complete in this genome:
* Cysteine biosynthesis, serine => cysteine (M00021)
* Assimilatory sulfate reduction, sulfate => H2S (M00176)
